M2_S150.asm1 (Gibbons-Lab/2023_cdiff_venturelli), a genome-scale metabolic model of an organism or community that the file does not name: subsystems with one or two reactions
The model file names no subsystems; reactions are grouped by the subsystem or pathway that their identifiers have in BiGG, VMH, KEGG or MetaCyc, so a group may be only a fragment of its pathway.

Ubiquinone and other terpenoid-quinone biosynthesis
1. 2 succinyl 6 hydroxy 2 4 cyclohexadiene 1 carboxylate synthase (2S6HCCi), EC 2.2.1.9, 2.5.1.64, 4.1.1.71, 4.1.3.-, 4.2.99.20
   2-Oxoglutarate + H+ + Isochorismate ⇌ 2-Succinyl-6-hydroxy-2,4-cyclohexadiene-1-carboxylate + CO2 + Pyruvate  (cytosol)

Complex Alcohol Metabolism
1. 3 Methyl 2 oxopentanoate decarboxylase (3MOPDC), EC 4.1.1.72
   (S)-3-Methyl-2-oxopentanoate + H+ → 2 methylbutyraldehyde + CO2  (cytosol)

Urea cycle and metabolism of amino groups
1. 4-Aminobutyraldehyde:NAD+ oxidoreductase (4ABUTD), EC 1.2.1.3
   4-Aminobutanal + H2O + NADP+ ⇌ 4-Aminobutanoate + 2 H+ + NADPH  (cytosol)

Transport, ABC system
1. GABA transport via ABC system  periplasm (4ABUTabcpp)
   4-Aminobutanoate [periplasm] + ATP [cytosol] + H2O [cytosol] → 4-Aminobutanoate [cytosol] + ADP [cytosol] + H+ [cytosol] + Phosphate [cytosol]
   Genes: M2_S150_k141_100_148
2. Carbamoylputrescine transport via ABC system  periplasm (NCBMPTSabcpp)
   N-Carbamoylputrescine [periplasm] + ATP [cytosol] + H2O [cytosol] → N-Carbamoylputrescine [cytosol] + ADP [cytosol] + H+ [cytosol] + Phosphate [cytosol]

Aromatic Acid Breakdown
1. Aldehyde dehydrogenase  4 hydroxyphenylacetaldehyde  NAD (4HALDD), EC 1.2.1.53
   4-Hydroxyphenylacetaldehyde + H2O + NAD+ ⇌ 4-Hydroxyphenylacetate + 2 H+ + NADH  (cytosol)
   Genes: M2_S150_k141_114_520
2. OPET decarboxylase (OPETDC)
   5-Carboxy-2-oxohept-3-enedioate + H+ → 2-Hydroxyhepta-2-4-dienedioate + CO2  (cytosol)
   Genes: M2_S150_k141_13_37

Cofactor and Prosthetic Group Biosynthesis, Thiamine Metabolism
1. 4 hydroxy benzyl alcohol dehydrogenase (4HBADH)
   4-Hydroxy-benzyl alcohol + NAD+ ⇌ 4-Hydroxybenzaldehyde + H+ + NADH  (cytosol)

Energy Production and Conversion
1. Salicin 6-phosphate glucohydrolase (6PHBG2)
   H2O + Salicin 6-phosphate ⇌ 2-(Hydroxymethyl)phenol + Beta D glucose 6 phosphate  (cytosol)
   Genes: M2_S150_k141_16_231

Methylglyoxal Metabolism
1. Aminoacetone:oxygen oxidoreductase(deaminating)(flavin-containing) (AACTOOR), EC 1.4.3.21, 1.4.3.4, 1.4.3.6
   Aminoacetone + H2O + O2 → Hydrogen peroxide + Methylglyoxal + Ammonium  (cytosol)
2. Methylglyoxal synthase (MGSA), EC 4.2.3.3
   Dihydroxyacetone phosphate → Methylglyoxal + Phosphate  (cytosol)
   Genes: M2_S150_k141_71_95 (can also be spontaneous)

Carbohydrate Metabolism
1. Arbutin 6-phosphate glucohydrolase (AB6PGH_1)
   Arbutin 6-phosphate + H2O → Beta D glucose 6 phosphate + Hydroquinone  (cytosol)
   Genes: M2_S150_k141_16_231
2. N-acetyl-D-mannosamine kinase (AMANK_1)
   N-Acetyl-D-mannosamine + ATP → N-Acetyl-D-mannosamine 6-phosphate + ADP + H+  (cytosol)
   Genes: M2_S150_k141_29_198

Riboflavin metabolism
1. Acid phosphatase (FMN) (ACP1_FMN), EC 3.1.3.102, 3.1.3.2
   FMN C17H19N4O9P + H2O → Phosphate + Riboflavin C17H20N4O6  (cytosol)
   Genes: M2_S150_k141_83_23

Vitamins & Cofactor Biosynthesis
1. MNXR85327 (ADOCBIAH), EC 3.5.1.90
   Adenosyl cobinamide + H2O ⇌ Adenosyl-cobyric acid + 1-Aminopropan-2-ol  (cytosol)

Nucleotides
1. ADPglucose diphosphatase (ADPGLC), EC 3.6.1.13, 3.6.1.21, 3.6.1.9
   ADPglucose + H2O → AMP + D-Glucose 1-phosphate + 2 H+  (cytosol)
   Genes: M2_S150_k141_92_53

aminophosphonate metabolism
1. 2 aminoethylphosphonate pyruvate transaminase (AEPPYRTA), EC 2.6.1.37
   2-Aminoethylphosphonate + Pyruvate → Phosphonoacetaldehyde + L-Alanine + H+  (cytosol)
   Genes: M2_S150_k141_100_69 and M2_S150_k141_16_67
2. Phosphonoacetaldehyde hydrolase (PALDH), EC 3.11.1.1
   Phosphonoacetaldehyde + H2O → Acetaldehyde + Phosphate  (cytosol)
   Genes: M2_S150_k141_16_67

Coenzymes and prosthetic groups
1. 4 amino 5 hydroxymethyl 2 methylpyrimidine synthetase (AHMMPS_1)
   5-amino-1-(5-phospho-D-ribosyl)imidazole + H2O → 4-Amino-5-hydroxymethyl-2-methylpyrimidine + Glycolaldehyde + 0.5 O2 + Phosphate  (cytosol)
   Genes: M2_S150_k141_114_236

IMP Biosynthesis
1. Phosphoribosylaminoimidazole carboxylase (AIRCr), EC 4.1.1.21
   5-amino-1-(5-phospho-D-ribosyl)imidazole + CO2 ⇌ 5-amino-1-(5-phospho-D-ribosyl)imidazole-4-carboxylate + H+  (cytosol)
   Genes: M2_S150_k141_75_106

Nicotinate and nicotinamide metabolism
1. L-aspartate oxidase (ASPO2), EC 1.4.1.21
   L-Aspartate + NAD+ → 2 H+ + Iminoaspartate + NADH  (cytosol)
   Genes: M2_S150_k141_114_353
2. L-aspartate oxidase (ASPO2y), EC 1.4.1.21
   L-Aspartate + NADP+ → 2 H+ + Iminoaspartate + NADPH  (cytosol)
   Genes: M2_S150_k141_114_353

Lysine degradation
1. BUTCT2
   Acetoacetate + Butanoyl-CoA → Acetoacetyl-CoA + Butyrate (n-C4:0)  (cytosol)
   Genes: M2_S150_k141_114_43 and M2_S150_k141_114_44

ROS Detoxification
1. Catalase (CAT), EC 1.11.1.21, 1.11.1.6
   2 Hydrogen peroxide → 2 H2O + O2  (cytosol)
   Genes: M2_S150_k141_121_164
2. Superoxide dismutase (SPODM), EC 1.15.1.1
   2 H+ + 2 Superoxide anion → Hydrogen peroxide + O2  (cytosol)
   Genes: M2_S150_k141_121_97

Cell Envelope Biosynthesis, Cellulose Metabolism
1. Cellulose synthase  UDP forming (CELLS)
   H2O [cytosol] + 4 UDPglucose [cytosol] → Cellulose (n=4 repeating units) [periplasm] + 4 H+ [cytosol] + 4 UDP [cytosol]
   Genes: M2_S150_k141_114_174

Other Amino Acid Metabolism
1. Choline dehydrogenase (CHOLD), EC 1.1.1.1
   Choline + NAD+ → Betaine aldehyde + H+ + NADH  (cytosol)
   Genes: M2_S150_k141_16_155

Sulfite metabolism
1. Cyanide sulfurtransferase (CYANST), EC 2.8.1.1
   Hydrogen cyanide + Thiosulfate → H+ + Sulfite + Thiocyanate  (cytosol)
   Genes: M2_S150_k141_121_263 or M2_S150_k141_75_202
2. 3-Mercaptopyruvate:Cyanide Sulfurtransferase (HMR_6515)
   Mercaptopyruvate + Sulfite → Pyruvate + Thiosulfate  (cytosol)
   Genes: M2_S150_k141_121_263 or M2_S150_k141_75_202

Aromatic Compounds Degradation, Phenylacetyl CoA Catabolom
1. Cytochrome c reductase  pqq dependent (CYO4pp)
   2 Ferricytochrome c C42H52FeN8O6S2 [cytosol] + Reduced pyrroloquinoline-quinone [periplasm] → 2 Ferrocytochrome c C42H53FeN8O6S2 [cytosol] + Pyrroloquinoline-quinone [periplasm]
2. Phenethylamine pqq  oxidoreductase  deaminating (PEAMNO2pp)
   H2O + Phenethylamine + Pyrroloquinoline-quinone → Ammonium + Phenylacetaldehyde + Reduced pyrroloquinoline-quinone  (periplasm)
   Genes: M2_S150_k141_83_38

Folate biosynthesis
1. DACL
   4-aminobenzoate-glutamate + H2O + H+ ⇌ 4-Aminobenzoate + D-Glutamate  (cytosol)
   Genes: M2_S150_k141_16_78 or M2_S150_k141_34_2

Energy Metabolism
1. Menaquinone:FAD oxidoreductase (FADMQOR)
   FADH2 + Menaquinone 8 → FAD + Menaquinol 8  (cytosol)
   Genes: M2_S150_k141_109_133 or (M2_S150_k141_109_133 and M2_S150_k141_71_113)

Methane metabolism
1. Formate dehydrogenase (FDH), EC 1.2.1.2
   Formate + NAD+ → CO2 + NADH  (cytosol)
   Genes: M2_S150_k141_29_140 or M2_S150_k141_29_141

Iron uptake and metabolism
1. Ferripyoverdine complex formation  P putida KT2440 specific (FE3PYOVDL2)
   Iron (Fe3+) + Pyoverdine P putida specific ⇌ Ferrypyoverdine P putida KT2440 specific  (extracellular space)
   Genes: none (spontaneous)

Cholesterol metabolism
1. Farnesyltranstransferase (FRTT), EC 2.5.1.29
   Farnesyl diphosphate + Isopentenyl diphosphate → Geranylgeranyl diphosphate + Diphosphate  (cytosol)
   Genes: M2_S150_k141_71_148
2. Hydroxymethylglutaryl CoA synthase (HMGCOAS), EC 2.3.3.10
   Acetoacetyl-CoA + Acetyl-CoA + H2O → CoA + H+ + Hydroxymethylglutaryl CoA  (cytosol)

Putative Transporters
1. 4-aminobutyrate/glutamate antiport (GLUABUTt7)
   4-Aminobutanoate [cytosol] + L-Glutamate [extracellular space] ⇌ 4-Aminobutanoate [extracellular space] + L-Glutamate [cytosol]
   Genes: M2_S150_k141_114_108

Nucleotide Metabolism
1. Glutamyl-tRNA synthetase (GLUTRS_3)
   ATP + L-Glutamate + TRNA (Glu) → AMP + L-Glutamyl-tRNA(Glu) + Diphosphate  (cytosol)

Glyoxylate Metabolism
1. Glycerate kinase (GLYCK), EC 2.7.1.31
   ATP + (R)-Glycerate → 3-Phospho-D-glycerate + ADP + H+  (cytosol)
   Genes: M2_S150_k141_16_236

Glutathione metabolism
1. Glutathione hydralase (periplasmic) (GTHRDH_syn), EC 3.4.19.13
   Reduced glutathione + H2O → Cys Gly + L-Glutamate  (cytosol)
   Genes: M2_S150_k141_121_264

Hydrogen production
1. Bidirectional [NiFe] Hydrogenase (H2ASE_syn), EC 1.12.1.3, 1.12.1.5
   H+ + NADPH ⇌ Hydrogen + NADP+  (cytosol)

Nitrite metabolism
1. Hydroxylamine reductase (HAMR), EC 1.7.1.10, 1.7.99.1
   2 H+ + Hydroxylamine + NADH ⇌ H2O + NAD+ + Ammonium  (cytosol)
   Genes: M2_S150_k141_114_559
2. NAR_syn_2
   Reduced ferredoxin + 2 H+ + Nitrate → Oxidized ferredoxin + H2O + Nitrite  (cytosol)
   Genes: M2_S150_k141_114_547

Tyrosine metabolism
1. 2-hydroxyhepta-2,4-diene-1,7-dioate isomerase (HHDDI)
   2-Hydroxyhepta-2-4-dienedioate ⇌ 2-Oxohept-3-ene-1,7-dioate  (cytosol)
   Genes: M2_S150_k141_13_37
2. 2-oxo-hept-3-ene-1,7-dioate hydratase (OHEDH), EC 4.2.1.-
   2-Oxohept-3-ene-1,7-dioate + H2O → 2,4-Dihydroxyhept-2-enedioate  (cytosol)

Citrate cycle (TCA cycle)
1. Isocitrate dehydrogenase (NAD) (ICDHx), EC 1.1.1.286, 1.1.1.41
   Isocitrate + NAD+ ⇌ 2-Oxoglutarate + CO2 + NADH  (cytosol)
   Genes: M2_S150_k141_13_43

Polyprenyl Metabolism
1. IPDPUDCT
   Geranylgeranyl diphosphate + 7 Isopentenyl diphosphate + H+ → 7 Diphosphate + Undecaprenyl diphosphate  (cytosol)
2. 2C-methyl-D-erythritol 2,4 cyclodiphosphate dehydratase (MECDPDH)
   2-C-methyl-D-erythritol 2,4-cyclodiphosphate + H+ → 1-hydroxy-2-methyl-2-(E)-butenyl 4-diphosphate + H2O  (cytosol)

Fatty acid elongation
1. B-ketoacyl synthetase (palmitate, n-C16:0) (KAS8), EC 2.3.1.41, 2.3.1.85
   Acetyl-CoA + 20 H+ + 7 Malonyl CoA + 14 NADPH → 7 CO2 + 8 CoA + 6 H2O + Hexadecanoate (n-C16:0) + 14 NADP+  (cytosol)
   Genes: M2_S150_k141_115_9

Anaplerotic Reactions
1. Malic enzyme (NAD) (ME1), EC 1.1.1.38, 1.1.1.39
   L-Malate + NAD+ → CO2 + NADH + Pyruvate  (cytosol)
   Genes: M2_S150_k141_130_30
2. Inorganic diphosphatase (PPA), EC 3.6.1.1
   H2O + Diphosphate → H+ + 2 Phosphate  (cytosol)
   Genes: M2_S150_k141_109_168

Cysteine and methionine metabolism
1. METRR
   L-Methionine ⇌ D-Methionine  (cytosol)
   Genes: M2_S150_k141_109_102 or M2_S150_k141_16_36 or M2_S150_k141_92_278

NAD Metabolism
1. Nicotinate-mononucleotide adenylyltransferase (NADS2), EC 6.3.5.1
   ATP + Deamino-NAD+ + L-Glutamine + H2O → AMP + L-Glutamate + H+ + NAD+ + Diphosphate  (cytosol)
   Genes: M2_S150_k141_100_22

Channel-type facilitator
1. Nitrite transport, extracellular (NARK)
   Nitrite [cytosol] ⇌ Nitrite [extracellular space]
   Genes: M2_S150_k141_114_495 or M2_S150_k141_29_192
2. Cation Diffusion Facilitator (Cdf) Tcdb:2.A.4.2.3 (r2465_1)
   Zinc [extracellular space] → Zinc [cytosol]
   Genes: M2_S150_k141_114_608 or M2_S150_k141_129_108 or M2_S150_k141_130_56 or M2_S150_k141_16_49 or M2_S150_k141_29_93 or M2_S150_k141_71_55 or M2_S150_k141_92_119

Other
1. Ammomnium proton dissociation (NH3c)
   H+ + Ammonia ⇌ Ammonium  (cytosol)
   Genes: none (spontaneous)

Biomass and maintenance functions
1. Nucleoside-triphosphatase (ATP) (NTP1), EC 3.6.1.15, 3.6.1.3, 3.6.1.5, 3.6.1.8, 3.6.3.1, 3.6.3.10, 3.6.3.11, 3.6.3.12, 3.6.3.14, 3.6.3.15, 3.6.3.16, 3.6.3.17, 3.6.3.18, 3.6.3.19, 3.6.3.2, 3.6.3.20, 3.6.3.21, 3.6.3.22, 3.6.3.23, 3.6.3.24, 3.6.3.25, 3.6.3.26, 3.6.3.27, 3.6.3.28, 3.6.3.29, 3.6.3.3, 3.6.3.30, 3.6.3.31, 3.6.3.32, 3.6.3.33, 3.6.3.34, 3.6.3.35, 3.6.3.36, 3.6.3.37, 3.6.3.38, 3.6.3.39, 3.6.3.4, 3.6.3.40, 3.6.3.41, 3.6.3.42, 3.6.3.43, 3.6.3.44, 3.6.3.46, 3.6.3.47, 3.6.3.48, 3.6.3.49, 3.6.3.5, 3.6.3.50, 3.6.3.51, 3.6.3.52, 3.6.3.53, 3.6.3.54, 3.6.3.6, 3.6.3.7, 3.6.3.8, 3.6.3.9, 3.6.4.1, 3.6.4.10, 3.6.4.11, 3.6.4.12, 3.6.4.13, 3.6.4.2, 3.6.4.3, 3.6.4.4, 3.6.4.5, 3.6.4.6, 3.6.4.7, 3.6.4.8, 3.6.4.9
   ATP + H2O → ADP + H+ + Phosphate  (cytosol)
   Genes: M2_S150_k141_114_258 or M2_S150_k141_29_178
2. ATP maintenance requirement (ATPM), EC 3.6.1.15, 3.6.1.3, 3.6.1.5
   ATP + H2O → ADP + H+ + Phosphate  (cytosol)

Photorespiration/Glyoxylate Degredation
1. Oxalate decarboxylase (OXADC), EC 4.1.1.2
   H+ + Oxalate → CO2 + Formate  (cytosol)
   Genes: M2_S150_k141_114_466

TCA cycle
1. Pyruvate carboxylase (PC), EC 6.4.1.1
   ATP + Bicarbonate + Pyruvate → ADP + H+ + Oxaloacetate + Phosphate  (cytosol)
   Genes: M2_S150_k141_96_3
2. Pyruvate dehydrogenase (dihydrolipoamide dehydrogenase) reversible (PDHcr), EC 1.8.1.4
   Dihydrolipoamide + NAD+ → H+ + Lipoamide + NADH  (cytosol)
   Genes: M2_S150_k141_16_158

Porphyrin and chlorophyll metabolism
1. PC2DHG
   Dihydrosirohydrochlorin + NADP+ → H+ + NADPH + Sirohydrochlorin  (cytosol)

Gluconeogenesis
1. Pyruvate dehydrogenase (lipoamide) (PDHa), EC 1.2.4.1
   H+ + Lipoamide + Pyruvate → S-Acetyldihydrolipoamide + CO2  (cytosol)
2. Pyruvate dehydrogenase (dihydrolipoamide) reversible (PDHbr), EC 2.3.1.12, 2.3.1.168
   S-Acetyldihydrolipoamide + CoA ⇌ Acetyl-CoA + Dihydrolipoamide  (cytosol)

Vitamin B6 metabolism
1. Pyridoxamine-pyruvic transaminase (PDYXPT_c)
   Pyridoxamine + Pyruvate ⇌ L-Alanine + Pyridoxal  (cytosol)

CoA Biosynthesis
1. 4'-Phosphopantothenate:L-cysteine ligase (PPNCL3), EC 6.3.2.5
   D-4'-Phosphopantothenate + ATP + L-Cysteine → N-((R)-4-Phosphopantothenoyl)-L-cysteine + AMP + H+ + Diphosphate  (cytosol)
   Genes: M2_S150_k141_114_132

Translation
1. Pseudouridylate synthase (PSUDS)
   Alpha-D-Ribose 5-phosphate + Uracil → H2O + Pseudouridine 5 phosphate  (cytosol)

MAL transport
1. SUCMALt
   L-Malate [cytosol] + Succinate [extracellular space] ⇌ L-Malate [extracellular space] + Succinate [cytosol]

Thiamine metabolism
1. Thiazole synthesis from xylulose (THZSN_1)
   L-Cysteine + 1-deoxy-D-xylulose + Oxidized ferredoxin + L-Tyrosine → 4-Hydroxy-benzyl alcohol + 4-Methyl-5-(2-hydroxyethyl)-thiazole + CO2 + Reduced ferredoxin + H2O + 2 H+ + Ammonium + Pyruvate  (cytosol)
2. Thiamine diphosphokinase (TMDPK), EC 2.7.6.2
   ATP + Thiamin → AMP + H+ + Thiamine diphosphate  (cytosol)
   Genes: M2_S150_k141_114_145 or M2_S150_k141_71_158

Tryptophan metabolism
1. Tryptophan transaminase (TRPTA), EC 2.6.1.27
   2-Oxoglutarate + L-Tryptophan ⇌ L-Glutamate + Indolepyruvate  (cytosol)
   Genes: M2_S150_k141_121_27

Aminosugar metabolism
1. UDP-N-acetyl-D-glucosamine 2-epimerase (Hydrolysis) (UAG2EMA), EC 3.2.1.183, 5.1.3.14, 5.1.3.7
   H2O + UDP-N-acetyl-D-glucosamine ⇌ N-Acetyl-D-mannosamine + H+ + UDP  (cytosol)
   Genes: M2_S150_k141_130_2

Amino sugar and nucleotide sugar metabolism
1. UAGHD
   H+ + NADH + UDP-N-acetyl-3-O-(1-carboxyvinyl)-D-glucosamine → NAD+ + UDP-N-acetylmuramate  (cytosol)
   Genes: M2_S150_k141_29_191

Aromatic Compound degradation
1. 4-hydroxybenzaldehyde dehydrogenase (VNDH_2), EC 1.2.1.28, 1.2.1.64
   4-Hydroxybenzaldehyde + H2O + NAD+ ⇌ 4-Hydroxybenzoate + 2 H+ + NADH  (cytosol)